Pathway: Selenocompound metabolism - Xanthomonas citri pv. fuscans
KEGG pathway xfu00450
Organism: Xanthomonas citri pv. fuscans (Prokaryotes > Bacteria > other Gammaproteobacteria > Xanthomonas)
The steps and any description are KEGG's general ones. This genome's genes are matched to them by orthology.
Class: Metabolism > Metabolism of other amino acids

Reactions
- L-Selenocysteine => L-Alanine + Hydrogen selenide. L-Selenocysteine + Reduced acceptor <=> Hydrogen selenide + L-Alanine + Acceptor (R03599, EC 4.4.1.16). Catalysed by cysteine desulfurase / selenocysteine lyase: sufS (XFF4834R_chr17010).
- Selenate => Adenylyl selenate. ATP + Selenate <=> Diphosphate + Adenylyl selenate (R04929, EC 2.7.7.4). Catalysed by bifunctional enzyme CysN/CysC: cysN (XFF4834R_chr13210); sulfate adenylyltransferase subunit 2: cysD (XFF4834R_chr13200).
- Se-Methyl-L-selenocysteine => Methaneselenol. Se-Methyl-L-selenocysteine + H2O <=> Pyruvate + Ammonia + Methaneselenol (R09366, EC 4.4.1.1). Catalysed by cystathionine gamma-lyase: XFF4834R_chr34960.
- L-Selenocysteine => L-Selenocystathionine. O-Phosphorylhomoserine + L-Selenocysteine <=> L-Selenocystathionine + Orthophosphate (R04944, EC 2.5.1.48). Catalysed by cystathionine gamma-synthase: metB1 (XFF4834R_chr16010).
- Selenohomocysteine => L-Selenomethionine. Selenohomocysteine + 5-Methyltetrahydropteroyltri-L-glutamate <=> L-Selenomethionine + Tetrahydropteroyltri-L-glutamate (R09365, EC 2.1.1.14). Catalysed by 5-methyltetrahydropteroyltriglutamate--homocysteine methyltransferase: metE (XFF4834R_chr03100).
- L-Selenomethionine => Methaneselenol. L-Selenomethionine + H2O <=> Methaneselenol + Ammonia + 2-Oxobutanoate (R04770, EC 4.4.1.1). Catalysed by cystathionine gamma-lyase: XFF4834R_chr34960.
- L-Selenomethionine => Selenomethionyl-tRNA(Met). ATP + L-Selenomethionine + tRNA(Met) <=> AMP + Diphosphate + Selenomethionyl-tRNA(Met) (R04773, EC 6.1.1.10). Catalysed by methionyl-tRNA synthetase: metG (XFF4834R_chr31140).
- L-Selenocysteine => L-Selenocystathionine. O-Succinyl-L-homoserine + L-Selenocysteine <=> L-Selenocystathionine + Succinate (R04946, EC 2.5.1.48). Catalysed by cystathionine gamma-synthase: metB1.
- Selenite => Hydrogen selenide. Hydrogen selenide + 3 NADP+ + 3 H2O <=> Selenite + 3 NADPH + 5 H+ (R03596, EC 1.8.1.9). Catalysed by thioredoxin reductase (NADPH): trxB (XFF4834R_chr21080), XFF4834R_chr33610.
- Methylselenic acid => Methaneselenol. 2 NADPH + 2 H+ + Methylselenic acid <=> 2 NADP+ + 2 H2O + Methaneselenol (R09372, EC 1.8.1.9). Catalysed by thioredoxin reductase (NADPH): trxB, XFF4834R_chr33610.
